One subsystem of Pseudomonas_aeruginosa_W70332_SEED_model (liaochen1988/Source_code_for_Pseudomonas_Metabolomics_Paper), a genome-scale metabolic model of Pseudomonas aeruginosa: 20 reactions and 27 genes.
The model file names no subsystems; reactions are grouped by the subsystem or pathway that their identifiers have in BiGG, VMH, KEGG or MetaCyc, so a group may be only a fragment of its pathway.

1. ATP:shikimate 3-phosphotransferase, EC 2.7.1.71
   ATP + Shikimate ⇌ ADP + H+ + 3-phosphoshikimate  (cytosol_0)
   Genes: fig|287.6630.peg.5790

2. Phosphoenolpyruvate 3 phosphoshikimate 5 O 1 carboxyvinyl transferase, EC 2.5.1.19
   3-phosphoshikimate + Phosphoenolpyruvate → Phosphate + 5-O--1-Carboxyvinyl-3-phosphoshikimate  (cytosol_0)
   Genes: unknown gene

3. 5 O 1 Carboxyvinyl 3 phosphoshikimate phosphate lyase chorismate forming, EC 4.2.3.5
   5-O--1-Carboxyvinyl-3-phosphoshikimate → Phosphate + Chorismate  (cytosol_0)
   Genes: fig|287.6630.peg.3806

4. Chorismate pyruvate-lyase (amino-accepting), EC 4.1.3.27
   L-Glutamine + Chorismate → Pyruvate + L-Glutamate + H+ + Anthranilate  (cytosol_0)
   Genes: (fig|287.6630.peg.692 and fig|287.6630.peg.668) or fig|287.6630.peg.4743

5. N 5 Phospho D ribosylanthranilate pyrophosphate phosphoribosyl transferase, EC 2.4.2.18
   Anthranilate + PRPP → PPi + H+ + N-5-phosphoribosyl-anthranilate  (cytosol_0)
   Genes: fig|287.6630.peg.693

6. N-(5-Phospho-beta-D-ribosyl)anthranilate ketol-isomerase, EC 5.3.1.24
   N-5-phosphoribosyl-anthranilate ⇌ 1-(2-carboxyphenylamino)-1-deoxyribulose 5-phosphate  (cytosol_0)
   Genes: fig|287.6630.peg.1900

7. 1 2 Carboxyphenylamino 1 deoxy D ribulose 5 phosphate carboxy lyasecyclizing, EC 4.1.1.48
   H+ + 1-(2-carboxyphenylamino)-1-deoxyribulose 5-phosphate → H2O + CO2 + Indoleglycerol phosphate  (cytosol_0)
   Genes: fig|287.6630.peg.694

8. 1S 2R 1 C indol 3 ylglycerol 3 phosphate D glyceraldehyde 3 phosphate lyase, EC 4.1.2.8, 4.2.1.20
   Indoleglycerol phosphate ⇌ Glyceraldehyde3-phosphate + indol  (cytosol_0)
   Genes: (fig|287.6630.peg.36 and fig|287.6630.peg.37) or fig|287.6630.peg.6003

9. L serine hydro lyase adding indole L tryptophan forming, EC 4.2.1.122, 4.2.1.20
   L-Serine + indol → H2O + L-Tryptophan  (cytosol_0)
   Genes: (fig|287.6630.peg.36 and fig|287.6630.peg.37) or fig|287.6630.peg.6003

10. Chorismate pyruvatemutase, EC 5.4.99.5
   Chorismate → Prephenate  (cytosol_0)
   Genes: fig|287.6630.peg.5943

11. Prephenate:NAD+ oxidoreductase(decarboxylating), EC 1.3.1.12
   NAD + Prephenate → NADH + CO2 + p-hydroxyphenylpyruvate  (cytosol_0)
   Genes: fig|287.6630.peg.1856

12. Prephenate:NADP+ oxidoreductase(decarboxylating), EC 1.3.1.13
   NADP + Prephenate → NADPH + CO2 + p-hydroxyphenylpyruvate  (cytosol_0)
   Genes: fig|287.6630.peg.1856

13. prephenate hydro lyase decarboxylating phenylpyruvate forming, EC 4.2.1.51, 4.2.1.91
   H+ + Prephenate → H2O + CO2 + Phenylpyruvate  (cytosol_0)
   Genes: fig|287.6630.peg.1530 or fig|287.6630.peg.1854

14. L arogenate 2 oxoglutarate aminotransferase, EC 2.6.1.57, 2.6.1.78
   Oxaloacetate + Pretyrosine ⇌ L-Aspartate + Prephenate  (cytosol_0)
   Genes: fig|287.6630.peg.1874 or fig|287.6630.peg.2810 or fig|287.6630.peg.1855 or fig|287.6630.peg.4641

15. chorismate pyruvate lyase amino accepting anthranilate forming, EC 4.1.3.27
   NH3 + Chorismate → H2O + Pyruvate + H+ + Anthranilate  (cytosol_0)
   Genes: (fig|287.6630.peg.692 and fig|287.6630.peg.668) or fig|287.6630.peg.4743

16. Shikimate NADP 3 oxidoreductase, EC 1.1.1.25, 1.1.1.282
   NADP + Shikimate ⇌ NADPH + H+ + 3-Dehydroshikimate  (cytosol_0)
   Genes: fig|287.6630.peg.25 or fig|287.6630.peg.260

17. L arogenate hydro lyase decarboxylating L phenylalanine forming, EC 4.2.1.51, 4.2.1.91
   H+ + Pretyrosine → H2O + CO2 + L-Phenylalanine  (cytosol_0)
   Genes: fig|287.6630.peg.1530

18. Phosphoenolpyruvate D erythrose 4 phosphate C 1 carboxyvinyltransferase phosphate hydrolysing 2 carboxy 2 oxoethyl forming, EC 2.5.1.54, 4.1.2.15
   H2O + Phosphoenolpyruvate + D-Erythrose4-phosphate → Phosphate + DAHP  (cytosol_0)
   Genes: fig|287.6630.peg.2229 and (fig|287.6630.peg.2125 or fig|287.6630.peg.3735) and unknown gene

19. 2 Dehydro 3 deoxy D arabino heptonate 7 phosphate phosphate lyase cyclyzing, EC 4.2.3.4
   DAHP → Phosphate + 5-Dehydroquinate  (cytosol_0)
   Genes: fig|287.6630.peg.5789

20. 3-Dehydroquinate hydro-lyase, EC 4.2.1.10
   5-Dehydroquinate → H2O + 3-Dehydroshikimate  (cytosol_0)
   Genes: fig|287.6630.peg.5584 or fig|287.6630.peg.261

Genes: fig|287.6630.peg.36, fig|287.6630.peg.37, fig|287.6630.peg.6003, fig|287.6630.peg.5790, fig|287.6630.peg.1856, fig|287.6630.peg.5789, fig|287.6630.peg.692, fig|287.6630.peg.668, fig|287.6630.peg.4743, fig|287.6630.peg.5943, fig|287.6630.peg.25, fig|287.6630.peg.260, fig|287.6630.peg.1530, fig|287.6630.peg.1854, fig|287.6630.peg.3806, fig|287.6630.peg.1874, fig|287.6630.peg.2810, fig|287.6630.peg.1855, fig|287.6630.peg.4641, fig|287.6630.peg.1900, fig|287.6630.peg.693, fig|287.6630.peg.5584, fig|287.6630.peg.261, fig|287.6630.peg.2229, fig|287.6630.peg.2125, fig|287.6630.peg.3735, fig|287.6630.peg.694

Subsystem: Phenylalanine, tyrosine and tryptophan biosynthesis